Quorum sensing - Burkholderia mallei NCTC 10229
KEGG pathway bml02024
Organism: Burkholderia mallei NCTC 10229 (Prokaryotes > Bacteria > Betaproteobacteria > Burkholderia)
Projected from a reference pathway through KEGG orthologs, so not all of it need apply to this organism.
Class: Cellular Processes > Cellular community - prokaryotes

Interactions and regulation (reference wiring, genes placed by orthology)
bpsI is linked to bpsR via N-Octanoyl-L-homoserine lactone.
bpsR induces expression of bpsI, bpmI and BMA10229_2022 [cciR].
bpsR acts indirectly on BMA10229_2044 [zmpA] and BMA10229_0989 [zmpB].
bpmI is linked to BMA10229_2022 [cciR] via N-Hexanoyl-L-homoserine lactone.
BMA10229_2022 [cciR] represses expression of bpsI, bpmI and BMA10229_2022 [cciR].
BMA10229_2022 [cciR] acts indirectly on BMA10229_2044 [zmpA] and BMA10229_0989 [zmpB].

Genes
hfq (BMA10229_A0067): RNA chaperone Hfq [K03666]
BMA10229_A0127: hfq protein [K03666]
trpE (BMA10229_0940): anthranilate synthase component I [K01657; EC 4.1.3.27]
trpG (BMA10229_0941): anthranilate synthase component II [K01658; EC 4.1.3.27]
bpsI (BMA10229_0609): autoinducer synthase BpsI [K13061; EC 2.3.1.184]
rhlA-2 (BMA10229_0184): rhamnosyltransferase I, subunit A [K18100; EC 2.4.1.-]
rhlA-1 (BMA10229_1021): rhamnosyltransferase I, subunit A [K18100; EC 2.4.1.-]
rhlB-2 (BMA10229_0185): rhamnosyltransferase I, subunit B [K18101; EC 2.4.1.-]
rhlB-1 (BMA10229_1019): rhamnosyltransferase I, subunit B [K18101; EC 2.4.1.-]
BMA10229_0189: putative dtdp-rhamnosyl transferase rfbf protein [K12990; EC 2.4.1.-]
rhlC (BMA10229_1016): rhamnosyltransferase II [K12990; EC 2.4.1.-]
BMA10229_0255: 3-deoxy-7-phosphoheptulonate synthase [K01626; EC 2.5.1.54]
aroG (BMA10229_A1113): 3-deoxy-7-phosphoheptulonate synthase [K01626; EC 2.5.1.54]
BMA10229_A1679: flagellar transcriptional activator FlhD [K02403]
flhC (BMA10229_A1680): flagellar transcriptional activator FlhC [K02402]
kdpE (BMA10229_A0779): DNA-binding response regulator KdpE [K07667]
BMA10229_A2257: ABC transporter, periplasmic substrate-binding protein [K02055]
BMA10229_A0652: ABC transporter, periplasmic substrate-binding protein [K02055]
BMA10229_1108: putative ABC transporter, periplasmic substrate-binding protein [K02055]
BMA10229_1810: spermidine/putrescine ABC transporter, periplasmic spermidine/putrescine-binding protein [K02055]
BMA10229_A0653: ABC transporter, permease protein [K02053]
BMA10229_A0656: ABC transporter, permease protein [K02053]
BMA10229_1107: ABC transporter, permease protein [K02053]
BMA10229_1110: ABC transporter, permease protein [K02053]
BMA10229_1812: spermidine/putrescine ABC transporter, permease protein [K02054]
BMA10229_A0657: ABC transporter, ATP-binding protein [K02052]
BMA10229_1109: ABC transporter, ATP-binding protein [K02052]
BMA10229_1809: spermidine/putrescine ABC transporter, ATP-binding protein [K02052]
BMA10229_A1639: putative amino acid ABC transporter, periplasmic amino acid-binding protein [K01999]
BMA10229_0805: putative amino acid ABC transporter, periplasmic amino acid-binding protein [K01999]
BMA10229_A0744: putative amino acid-binding protein [K01999]
BMA10229_A1838: putative branched-chain amino acid ABC transporter, periplasmic amino acid-binding protein [K01999]
BMA10229_A1575: putative amino acid ABC transporter, periplasmic amino acid-binding protein [K01999]
BMA10229_A1603: putative amino acid uptake ABC transporter, periplasmic amino acid-binding protein [K01999]
BMA10229_A0253: putative amino acid ABC transporter, periplasmic amino acid-binding protein [K01999]
BMA10229_A0442: putative branched-chain amino acid ABC transporter, permease protein [K01997]
BMA10229_A1602: putative amino acid uptake ABC transporter, permease protein [K01997]
BMA10229_A1839: putative branched-chain amino acid ABC transporter, permease protein [K01997]
BMA10229_A1606: putative amino acid uptake ABC transporter, permease protein [K01997]
BMA10229_A0884: ABC transporter, hydrophobic amino acid uptake transporter (HAAT) family, permease protein [K01998]
BMA10229_A0441: putative branched-chain amino acid ABC transporter, permease/ATP binding protein [K01995]
BMA10229_A1605: putative amino acid uptake ABC transporter, permease protein [K01998]
BMA10229_A1601: ABC transporter, hydrophobic amino acid uptake transporter (HAAT) family, ATP-binding/permease protein [K01995]
BMA10229_A1841: branched-chain amino acid ABC transporter, ATP-binding protein [K01995]
BMA10229_A1609: ABC transporter, hydrophobic amino acid uptake transporter (HAAT) family, ATP-binding protein [K01995]
BMA10229_A0883: ABC transporter, hydrophobic amino acid uptake transporter (HAAT) family, ATP-binding protein [K01995]
BMA10229_A0882: ABC transporter, hydrophobic amino acid uptake transporter (HAAT) family, ATP-binding protein [K01996]
BMA10229_A1600: ABC transporter, hydrophobic amino acid uptake transporter (HAAT) family, ATP-binding protein [K01996]
BMA10229_A1608: branched-chain amino acid ABC transporter, ATP-binding protein [K01996]
BMA10229_A0440: putative branched-chain amino acid ABC transporter, ATP-binding protein [K01996]
bpsR (BMA10229_0607): autoinducer-binding transcriptional regulator BpsR [K19666]
bpmI (BMA10229_2020): acyl-homoserine-lactone synthase BpmI [K20250; EC 2.3.1.184]
BMA10229_2022: autoinducer-binding transcriptional regulator, LuxR family [K19731]
BMA10229_2044: thermolysin metallopeptidase [K20273]
BMA10229_0989: metallopeptidase domain protein [K20274]
fadD (BMA10229_A0131): long-chain-fatty-acid--CoA ligase [K01897; EC 6.2.1.3]
BMA10229_A2505: AMP-binding enzyme domain protein [K01897; EC 6.2.1.3]
BMA10229_A2461: transcriptional regulator, Fur family [K09823]
toxB (BMA10229_0379): GTP cyclohydrolase II [K01497; EC 3.5.4.25]
ribA (BMA10229_0610): GTP cyclohydrolase II [K01497; EC 3.5.4.25]
toxC (BMA10229_0378): WD domain protein [K20332]
ribD (BMA10229_A2600): riboflavin biosynthesis protein RibD [K11752; EC 3.5.4.26, 1.1.1.193]
BMA10229_0383: efflux transporter, RND family, MFP subunit [K18306]
BMA10229_0382: hydrophobe/amphiphile efflux family protein [K18307]
oprM (BMA10229_0381): outer membrane efflux protein OprM [K18139]
oprB (BMA10229_A2447): outer membrane efflux protein OprB [K18139]
oppA (BMA10229_1723): oligopeptide ABC transporter, periplasmic oligopeptide-binding protein [K15580]
oppB (BMA10229_1724): oligopeptide ABC transporter, permease protein OppB [K15581]
oppC (BMA10229_1725): oligopeptide ABC transporter, permease protein OppC [K15582]
oppD (BMA10229_1726): oligopeptide ABC transporter, ATP-binding protein OppD [K15583]
oppF (BMA10229_1727): oligopeptide ABC transporter, ATP-binding protein OppF [K10823]
BMA10229_0504: bacterial extracellular solute-binding protein, family 5 [K02035]
BMA10229_0518: ABC transporter, periplasmic substrate-binding protein [K02035]
BMA10229_0519: ABC transporter, permease protein [K02033]
BMA10229_0520: ABC transporter, permease protein [K02034]
BMA10229_0521: ABC transporter, ATP-binding protein [K02031]
BMA10229_0522: ABC transporter, ATP-binding protein [K02032]
BMA10229_A2241: inner membrane protein, 60 kDa [K03217]
BMA10229_0493: serine metalloprotease MrpA [K14645; EC 3.4.21.-]
secE (BMA10229_A1908): preprotein translocase, SecE subunit [K03073]
secG (BMA10229_A0739): preprotein translocase, SecG subunit [K03075]
secY (BMA10229_A1944): preprotein translocase, SecY subunit [K03076]
yajC (BMA10229_A1164): preprotein translocase, YajC subunit [K03210]
secA (BMA10229_A1320): preprotein translocase, SecA subunit [K03070; EC 7.4.2.8]
ftsY (BMA10229_A1493): signal recognition particle-docking protein FtsY [K03110]
secB (BMA10229_A1414): protein-export chaperone SecB [K03071]
ffh (BMA10229_A1295): signal recognition particle protein [K03106; EC 3.6.5.4]
BMA10229_A2858: phospholipase C [K01114; EC 3.1.4.3]
BMA10229_0230: phosphoesterase family protein [K01114; EC 3.1.4.3]
BMA10229_A0140: phosphoesterase family protein [K01114; EC 3.1.4.3]
BMA10229_0856: phosphoesterase family protein [K01114; EC 3.1.4.3]
BMA10229_1519: phospholipase C [K01114; EC 3.1.4.3]
